Valine, leucine and isoleucine degradation in Saccharomonospora viridis DSM 43017
Subsystem of KBase model GCF_000023865.1, a genome-scale metabolic model of Saccharomonospora viridis DSM 43017. It holds 18 reactions and 36 genes.
The model file names no subsystems; reactions are grouped by the subsystem or pathway that their identifiers have in BiGG, VMH, KEGG or MetaCyc, so a group may be only a fragment of its pathway.

1. (2S,3S)-3-hydroxy-2-methylbutanoyl-CoA:NAD+ oxidoreductase (rxn02933_c0), EC 1.1.1.178, 1.1.1.35
   NAD + 2-methyl-3-hydroxy-butyryl-CoA ⇌ NADH + H+ + 2-Methylacetoacetyl-CoA  (cytosol)
   Genes: SVIR_RS14775 and SVIR_RS07915 and SVIR_RS14040 and SVIR_RS14030

2. acetyl-CoA:propanoyl-CoA 2-C-acetyltransferase (rxn00676_c0), EC 2.3.1.16, 2.3.1.9
   Acetyl-CoA + Propionyl-CoA ⇌ CoA + 2-Methylacetoacetyl-CoA  (cytosol)
   Genes: SVIR_RS14780 or (SVIR_RS06345 and SVIR_RS19095 and SVIR_RS09240 and SVIR_RS13940 and SVIR_RS08765 and SVIR_RS15595)

3. 2-methylpropanoyl-CoA:enzyme N6-(dihydrolipoyl)lysine S-(2-methylpropanoyl)transferase (rxn01925_c0), EC 2.3.1.168
   Dihydrolipoamide + Isobutyryl-CoA ⇌ CoA + S-(2-Methylpropionyl)-dihydrolipoamide  (cytosol)
   Genes: SVIR_RS05115 and SVIR_RS19055

4. (S)-3-Hydroxy-3-methylglutaryl-CoA hydro-lyase (trans-3-methylglutaconyl-CoA-forming) (rxn01504_c0), EC 4.2.1.18
   HMG-CoA ⇌ H2O + 3-Methylglutaconyl-CoA  (cytosol)
   Genes: SVIR_RS06230

5. 3-Methylcrotonoyl-CoA:carbon-dioxide ligase (ADP-forming) (rxn02889_c0), EC 6.4.1.4
   ATP + H2CO3 + Dimethylacryloyl-CoA ⇌ ADP + Phosphate + H+ + 3-Methylglutaconyl-CoA  (cytosol)
   Genes: (SVIR_RS11310 and SVIR_RS08045) or (SVIR_RS08040 and SVIR_RS14910)

6. L-Isoleucine:2-oxoglutarate aminotransferase (rxn01575_c0), EC 2.6.1.42
   2-Oxoglutarate + L-Isoleucine ⇌ L-Glutamate + 3MOP  (cytosol)
   Genes: SVIR_RS05150

7. L-Valine:2-oxoglutarate aminotransferase (rxn00903_c0), EC 2.6.1.42, 2.6.1.6
   2-Oxoglutarate + L-Valine ⇌ L-Glutamate + 3-Methyl-2-oxobutanoate  (cytosol)
   Genes: SVIR_RS05150

8. L-Leucine:2-oxoglutarate aminotransferase (rxn00806_c0), EC 2.6.1.42, 2.6.1.6, 2.6.1.67
   2-Oxoglutarate + L-Leucine ⇌ L-Glutamate + 4MOP  (cytosol)
   Genes: SVIR_RS05150

9. L-leucine:NAD+ oxidoreductase(deaminating) (rxn00804_c0), EC 1.4.1.9
   H2O + NAD + L-Leucine ⇌ NADH + NH3 + H+ + 4MOP  (cytosol)
   Genes: SVIR_RS13785

10. L-Valine:NAD+ oxidoreductase(deaminating) (rxn01045_c0), EC 1.4.1.-, 1.4.1.23, 1.4.1.9
   H2O + NAD + L-Valine ⇌ NADH + NH3 + H+ + 3-Methyl-2-oxobutanoate  (cytosol)
   Genes: SVIR_RS13785

11. (S)-3-Hydroxyisobutyryl-CoA hydro-lyase (rxn02949_c0), EC 4.2.1.17
   H2O + Methacrylyl-CoA ⇌ (S)-3-Hydroxyisobutyryl-CoA  (cytosol)
   Genes: SVIR_RS08020 and SVIR_RS08770 and SVIR_RS07365 and SVIR_RS13895 and SVIR_RS16090 and SVIR_RS14385 and SVIR_RS16230 and SVIR_RS13790 and SVIR_RS08695 and SVIR_RS11035 and SVIR_RS03125

12. (2S,3S)-3-Hydroxy-2-methylbutanoyl-CoA hydro-liase (rxn02934_c0), EC 4.2.1.17
   2-methyl-3-hydroxy-butyryl-CoA ⇌ H2O + Tiglyl-CoA  (cytosol)
   Genes: (SVIR_RS08020 and SVIR_RS08770 and SVIR_RS07365 and SVIR_RS16090 and SVIR_RS13895 and SVIR_RS14385 and SVIR_RS16230 and SVIR_RS13790 and SVIR_RS08695 and SVIR_RS11035 and SVIR_RS03125) or SVIR_RS14775

13. Branched-chain acyl-CoA dehydrogenase (rxn02270_c0), EC 1.3.99.12
   FADH2 + Tiglyl-CoA → FAD + H+ + 2-Methylbutyryl-CoA  (cytosol)
   Genes: SVIR_RS14795

14. (S)-2-methylbutanoyl-CoA:enzyme N6-(dihydrolipoyl)lysine S-(2-methylbutanoyl)transferase (rxn06335_c0), EC 2.3.1.168
   Dihydrolipoamide + 2-Methylbutyryl-CoA ⇌ CoA + S-(2-Methylbutanoyl)-dihydrolipoamide-E  (cytosol)
   Genes: SVIR_RS05115 and SVIR_RS19055

15. Methylmalonyl-CoA epimerase (rxn01996_c0), EC 5.1.99.1
   L-methylmalonyl-CoA ⇌ D-methylmalonyl-CoA  (cytosol)
   Genes: SVIR_RS13945

16. 3-Methylbutanoyl-CoA:(acceptor) 2,3-oxidoreductase (rxn02866_c0), EC 1.3.8.4, 1.3.99.10, 1.3.99.3
   FADH2 + Dimethylacryloyl-CoA → FAD + H+ + Isovaleryl-CoA  (cytosol)
   Genes: SVIR_RS08035 and SVIR_RS14900

17. 3-methylbutanoyl-CoA:enzyme N6-(dihydrolipoyl)lysine S-(3-methylbutanoyl)transferase (rxn06586_c0), EC 2.3.1.168
   Dihydrolipoamide + Isovaleryl-CoA ⇌ CoA + S-(3-Methylbutanoyl)-dihydrolipoamide-E  (cytosol)
   Genes: SVIR_RS05115 and SVIR_RS19055

18. (R)-Methylmalonyl-CoA CoA-carbonylmutase (rxn00602_c0), EC 5.4.99.2
   L-methylmalonyl-CoA ⇌ Succinyl-CoA  (cytosol)
   Genes: SVIR_RS11990